One subsystem of AGORA2 Bacillus cereus BAG3O 1, a genome-scale metabolic model of Bacillus cereus BAG3O 1, version 2.01: 11 reactions and 8 genes.

1. Myo-Inositol 1-Phosphatase, EC 3.1.3.25
   H2O + 1D-myo-inositol 1-phosphate(2-) → myo-inositol + phosphate  (cytosol)
   Genes: KQ1_RS19795
   Rhea 27673; KEGG R01185; MetaNetX MNXR101570

2. inositol 2 dehydrogenase, EC 1.1.1.18
   myo-inositol + NAD+ → 2-Inosose + H+ + NADH  (cytosol)
   Genes: WP_016135861.1
   MetaNetX MNXR3109

3. 2-Inosose dehydratase, EC 4.2.1.44
   2-Inosose → D-2,3-Diketo 4-deoxy-epi-inositol + H2O  (cytosol)
   Genes: KQ1_RS26365
   MetaNetX MNXR73960

4. D-2,3-Diketo 4-deoxy-epi-inositol dehydratase, EC 3.7.1
   D-2,3-Diketo 4-deoxy-epi-inositol + H2O → 2-deoxy-5-keto-D-gluconic acid + H+  (cytosol)
   Genes: KQ1_RS26360
   MetaNetX MNXR87216

5. 5-deoxy-glucuronate isomerase (EC 5.3.1.-), EC 5.3.1.30
   5-Deoxy glucuronic acid ⇌ 2-deoxy-5-keto-D-gluconic acid  (cytosol)
   Genes: KQ1_RS26375
   MetaNetX MNXR18179

6. 2-Deoxy-5-Keto-D-gluconate kinase, EC 2.7.1.92
   ATP + 2-deoxy-5-keto-D-gluconic acid → ADP + 6-phosphonato-5-dehydro-2-deoxy-D-gluconate(3-) + H+  (cytosol)
   Genes: KQ1_RS26375 and KQ1_RS26350
   MetaNetX MNXR8291

7. 2-Deoxy-5-keto-D-gluconate 6-phosphate aldolase, EC 4.1.2.29
   6-phosphonato-5-dehydro-2-deoxy-D-gluconate(3-) → Dihydroxyacetone phosphate + 3-oxopropanoate  (cytosol)
   Genes: KQ1_RS26370
   MetaNetX MNXR7164

8. D-2,3-Dikety 4-deoxy-epi-inisitol dehydratase, EC 3.7.1.22
   D-2,3-Diketo 4-deoxy-epi-inositol + H2O → 5-Deoxy glucuronic acid + H+  (cytosol)
   Genes: KQ1_RS26360
   MetaNetX MNXR75503

9. Myo-Inositol 3-Phosphatase, EC 3.1.3.25
   H2O + 1D-myo-inositol 3-phosphate(2-) → myo-inositol + phosphate  (cytosol)
   Genes: KQ1_RS19795
   Rhea 30742; KEGG R01187; MetaNetX MNXR101574

10. Myo-Inositol 4-Phosphatase, EC 3.1.3.25
   H2O + 1D-myo-inositol 4-phosphate(2-) → myo-inositol + phosphate  (cytosol)
   Genes: KQ1_RS19795
   Rhea 30738; KEGG R01186; MetaNetX MNXR101579

11. ATP:1-phosphatidyl-1D-myo-inositol-4-phosphate 5-phosphotransferase
   ATP + 1-phosphatidyl-1D-myo-inositol 4-phosphate(3-) ⇌ ADP + H+ + phosphatidylinositol 4,5-bisphosphate  (cytosol)
   Genes: WP_016086295.1

Subsystem: Inositol phosphate metabolism